Cholesterol metabolism in Streptococcus pneumoniae GA41410
Subsystem of AGORA2 Streptococcus pneumoniae GA41410, a genome-scale metabolic model of Streptococcus pneumoniae GA41410, version 2.01. It holds 3 reactions and 2 genes.

reaction | equation | compartment | EC | gene rule | PMID
DMATT: Dimethylallyltranstransferase | Dimethylallyl diphosphate + Isopentenyl diphosphate → Geranyl diphosphate + Diphosphate | cytosol | 2.5.1.1 | unknown gene and SPAR70_RS09930 and unknown genes | -
GRTT: Geranyltranstransferase | Geranyl diphosphate + Isopentenyl diphosphate → Farnesyl diphosphate + Diphosphate | cytosol | 2.5.1.10 | unknown genes and SPAR70_RS09930 and unknown gene | -
FT: Farnesyltranstransferase (Trans, Trans, Cis-Geranylgeranyl Diphosphate-Generating) | Farnesyl diphosphate + Isopentenyl diphosphate → Diphosphate + trans,trans,cis-Geranylgeranyl diphosphate | cytosol | 2.5.1.- | SPAR70_RS13985 | -